m9-EX_fru_e:10.0-deletion_crpContext_Model (extrevaro/e-merlin): Membrane Lipid Metabolism
Organism: Escherichia coli str. K-12 substr. MG1655
39 reactions and 15 genes.
The model file names no subsystems; reactions are grouped by the subsystem or pathway that their identifiers have in BiGG, VMH, KEGG or MetaCyc, so a group may be only a fragment of its pathway.

reaction | equation | compartment | EC | gene rule | PMID
ACACT8r: Acetyl-CoA acyltransferase (hexadecanoyl-CoA), (r) | 3-Oxooctadecanoyl-CoA + Coenzyme A <-> Acetyl-CoA + Palmitoyl-CoA (n-C16:0CoA) | cytosol | - | fadI or fadA | -
ACACT1r: Acetyl-CoA C-acetyltransferase | 2 Acetyl-CoA <-> Acetoacetyl-CoA + Coenzyme A | cytosol | 2.3.1.9 | atoB or fadI or fadA | -
HACD1: 3-hydroxyacyl-CoA dehydrogenase (acetoacetyl-CoA) | Acetoacetyl-CoA + H+ + Nicotinamide adenine dinucleotide - reduced <-> (S)-3-Hydroxybutanoyl-CoA + Nicotinamide adenine dinucleotide | cytosol | 1.1.1.35 | fadJ or fadB | -
ECOAH1: 3-hydroxyacyl-CoA dehydratase (3-hydroxybutanoyl-CoA) | (S)-3-Hydroxybutanoyl-CoA <-> Crotonoyl-CoA + H2O | cytosol | 4.2.1.150, 4.2.1.17, 4.2.1.55 | fadJ or fadB | -
ACOAD1f: Acyl-CoA dehydrogenase (butanoyl-CoA) | Butanoyl-CoA + Flavin adenine dinucleotide oxidized <-> Crotonoyl-CoA + Flavin adenine dinucleotide reduced | cytosol | 1.3.3.6, 1.3.8.1, 1.3.8.7 | fadE | -
ACACT2r: Acetyl-CoA C-acyltransferase (butanoyl-CoA) (r) | Acetyl-CoA + Butanoyl-CoA <-> 3-Oxohexanoyl-CoA + Coenzyme A | cytosol | 2.3.1.16, 2.3.1.9 | fadI or fadA | -
HACD2: 3-hydroxyacyl-CoA dehydrogenase (3-oxohexanoyl-CoA) | 3-Oxohexanoyl-CoA + H+ + Nicotinamide adenine dinucleotide - reduced <-> (S)-3-Hydroxyhexanoyl-CoA + Nicotinamide adenine dinucleotide | cytosol | 1.1.1.211, 1.1.1.35 | fadJ or fadB | -
ECOAH2: 3-hydroxyacyl-CoA dehydratase (3-hydroxyhexanoyl-CoA) | (S)-3-Hydroxyhexanoyl-CoA <-> H2O + Trans-Hex-2-enoyl-CoA | cytosol | 4.2.1.17, 4.2.1.74 | fadJ or fadB | -
ACOAD2f: Acyl-CoA dehydrogenase (hexanoyl-CoA) | Flavin adenine dinucleotide oxidized + Hexanoyl-CoA (n-C6:0CoA) <-> Flavin adenine dinucleotide reduced + Trans-Hex-2-enoyl-CoA | cytosol | 1.3.99.3 | fadE | -
ACACT3r: Acetyl-CoA C-acyltransferase (hexanoyl-CoA) (r) | Acetyl-CoA + Hexanoyl-CoA (n-C6:0CoA) <-> 3-Oxooctanoyl-CoA + Coenzyme A | cytosol | 2.3.1.9 | fadI or fadA | -
HACD3: 3-hydroxyacyl-CoA dehydrogenase (3-oxooctanoyl-CoA) | 3-Oxooctanoyl-CoA + H+ + Nicotinamide adenine dinucleotide - reduced <-> (S)-3-Hydroxyoctanoyl-CoA + Nicotinamide adenine dinucleotide | cytosol | 1.1.1.211, 1.1.1.35 | fadJ or fadB | -
ECOAH3: 3-hydroxyacyl-CoA dehydratase (3-hydroxyoctanoyl-CoA) | (S)-3-Hydroxyoctanoyl-CoA <-> H2O + Trans-Oct-2-enoyl-CoA | cytosol | 4.2.1.17, 4.2.1.74 | fadJ or fadB | -
ACOAD3f: Acyl-CoA dehydrogenase (octanoyl-CoA) | Flavin adenine dinucleotide oxidized + Octanoyl-CoA (n-C8:0CoA) <-> Flavin adenine dinucleotide reduced + Trans-Oct-2-enoyl-CoA | cytosol | 1.3.3.6, 1.3.8.7, 1.3.8.8 | fadE | -
ACACT4r: Acetyl-CoA C-acyltransferase (octanoyl-CoA) (r) | Acetyl-CoA + Octanoyl-CoA (n-C8:0CoA) <-> 3-Oxodecanoyl-CoA + Coenzyme A | cytosol | 2.3.1.16, 2.3.1.9 | fadI or fadA | -
HACD4: 3-hydroxyacyl-CoA dehydrogenase (3-oxodecanoyl-CoA) | 3-Oxodecanoyl-CoA + H+ + Nicotinamide adenine dinucleotide - reduced <-> (S)-3-Hydroxydecanoyl-CoA + Nicotinamide adenine dinucleotide | cytosol | 1.1.1.211, 1.1.1.35 | fadJ or fadB | -
ECOAH4: 3-hydroxyacyl-CoA dehydratase (3-hydroxydecanoyl-CoA) | (S)-3-Hydroxydecanoyl-CoA <-> Trans-Dec-2-enoyl-CoA + H2O | cytosol | 4.2.1.17, 4.2.1.74 | fadJ or fadB | -
ACOAD4f: Acyl-CoA dehydrogenase (decanoyl-CoA) | Decanoyl-CoA (n-C10:0CoA) + Flavin adenine dinucleotide oxidized <-> Trans-Dec-2-enoyl-CoA + Flavin adenine dinucleotide reduced | cytosol | 1.3.99.3 | fadE | -
ACACT5r: Acetyl-CoA C-acyltransferase (decanoyl-CoA) (r) | Acetyl-CoA + Decanoyl-CoA (n-C10:0CoA) <-> 3-Oxododecanoyl-CoA + Coenzyme A | cytosol | 2.3.1.9 | fadI or fadA | -
HACD5: 3-hydroxyacyl-CoA dehydrogenase (3-oxododecanoyl-CoA) | 3-Oxododecanoyl-CoA + H+ + Nicotinamide adenine dinucleotide - reduced <-> (S)-3-Hydroxydodecanoyl-CoA + Nicotinamide adenine dinucleotide | cytosol | 1.1.1.211, 1.1.1.35 | fadJ or fadB | -
ECOAH5: 3-hydroxyacyl-CoA dehydratase (3-hydroxydodecanoyl-CoA) | (S)-3-Hydroxydodecanoyl-CoA <-> Trans-Dodec-2-enoyl-CoA + H2O | cytosol | 4.2.1.17, 4.2.1.74 | fadJ or fadB | -
ACOAD5f: Acyl-CoA dehydrogenase (dodecanoyl-CoA) | Dodecanoyl-CoA (n-C12:0CoA) + Flavin adenine dinucleotide oxidized <-> Trans-Dodec-2-enoyl-CoA + Flavin adenine dinucleotide reduced | cytosol | 1.3.3.6, 1.3.8.7, 1.3.8.8 | fadE | -
ACACT6r: Acetyl-CoA C-acyltransferase (dodecanoyl-CoA) (r) | Acetyl-CoA + Dodecanoyl-CoA (n-C12:0CoA) <-> 3-Oxotetradecanoyl-CoA + Coenzyme A | cytosol | 2.3.1.16, 2.3.1.9 | fadI or fadA | -
HACD6: 3-hydroxyacyl-CoA dehydrogenase (3-oxotetradecanoyl-CoA) | 3-Oxotetradecanoyl-CoA + H+ + Nicotinamide adenine dinucleotide - reduced <-> (S)-3-Hydroxytetradecanoyl-CoA + Nicotinamide adenine dinucleotide | cytosol | 1.1.1.211, 1.1.1.35 | fadJ or fadB | -
ECOAH6: 3-hydroxyacyl-CoA dehydratase (3-hydroxytetradecanoyl-CoA) | (S)-3-Hydroxytetradecanoyl-CoA <-> H2O + Trans-Tetradec-2-enoyl-CoA | cytosol | 4.2.1.17, 4.2.1.74 | fadJ or fadB | -
ACOAD6f: Acyl-CoA dehydrogenase (tetradecanoyl-CoA) | Flavin adenine dinucleotide oxidized + Tetradecanoyl-CoA (n-C14:0CoA) <-> Flavin adenine dinucleotide reduced + Trans-Tetradec-2-enoyl-CoA | cytosol | 1.3.3.6, 1.3.8.7, 1.3.8.8 | fadE | -
ACACT7r: Acetyl-CoA C-acyltransferase (tetradecanoyl-CoA) (r) | Acetyl-CoA + Tetradecanoyl-CoA (n-C14:0CoA) <-> 3-Oxohexadecanoyl-CoA + Coenzyme A | cytosol | 2.3.1.155, 2.3.1.16, 2.3.1.9 | fadI or fadA | -
HACD7: 3-hydroxyacyl-CoA dehydrogenase (3-oxohexadecanoyl-CoA) | 3-Oxohexadecanoyl-CoA + H+ + Nicotinamide adenine dinucleotide - reduced <-> (S)-3-Hydroxyhexadecanoyl-CoA + Nicotinamide adenine dinucleotide | cytosol | 1.1.1.211, 1.1.1.35 | fadJ or fadB | -
ECOAH7: 3-hydroxyacyl-CoA dehydratase (3-hydroxyhexadecanoyl-CoA) | (S)-3-Hydroxyhexadecanoyl-CoA <-> H2O + Trans-Hexadec-2-enoyl-CoA | cytosol | 4.2.1.17, 4.2.1.74 | fadJ or fadB | -
ACOAD7f: Acyl-CoA dehydrogenase (hexadecanoyl-CoA) | Flavin adenine dinucleotide oxidized + Palmitoyl-CoA (n-C16:0CoA) <-> Flavin adenine dinucleotide reduced + Trans-Hexadec-2-enoyl-CoA | cytosol | 1.3.3.6, 1.3.8.7, 1.3.8.8 | fadE | -
CTECOAI7: 3-cis-2-trans-enoyl-CoA isomerase | Hexadecenoyl-CoA (n-C16:1CoA) <-> Trans-Hexadec-2-enoyl-CoA | cytosol | 5.3.3.8 | fadB | -
ACCOAC: Acetyl-CoA carboxylase | Acetyl-CoA + ATP C10H12N5O13P3 + Bicarbonate -> ADP C10H12N5O10P2 + H+ + Malonyl CoA C24H33N7O19P3S + Phosphate | cytosol | 6.4.1.2 | accA and accD and accB and accC | -
MCOATA: Malonyl-CoA-ACP transacylase | Acyl carrier protein + Malonyl CoA C24H33N7O19P3S <-> Coenzyme A + Malonyl-[acyl-carrier protein] | cytosol | 2.3.1.-, 2.3.1.0, 2.3.1.39 | fabD and acpP | -
KAS14: Beta-ketoacyl-ACP synthase | Acetyl-ACP + H+ + Malonyl-[acyl-carrier protein] -> Acyl carrier protein + Acetoacetyl-ACP + CO2 | cytosol | 2.3.1.-, 2.3.1.179, 2.3.1.180 | fabF or fabB | -
KAS15: Beta-ketoacyl-ACP synthase (2) | Acetyl-CoA + H+ + Malonyl-[acyl-carrier protein] -> Acetoacetyl-ACP + CO2 + Coenzyme A | cytosol | 2.3.1.180 | fabH | -
MACPD: Malonyl-ACP decarboxylase | H+ + Malonyl-[acyl-carrier protein] -> Acetyl-ACP + CO2 | cytosol | 2.3.1, 4.1.1.87 | fabB | -
ACOAD8f: Acyl-CoA dehydrogenase (octadecanoyl-CoA) | Flavin adenine dinucleotide oxidized + Stearoyl-CoA (n-C18:0CoA) <-> Flavin adenine dinucleotide reduced + Trans-Octadec-2-enoyl-CoA | cytosol | - | fadE | -
CTECOAI8: 3-cis-2-trans-enoyl-CoA isomerase | Octadecenoyl-CoA (n-C18:1CoA) <-> Trans-Octadec-2-enoyl-CoA | cytosol | 5.3.3.8 | fadB | -
ECOAH8: 3-hydroxyacyl-CoA dehydratase (3-hydroxyoctadecanoyl-CoA) | (S)-3-Hydroxyoctadecanoyl-CoA <-> H2O + Trans-Octadec-2-enoyl-CoA | cytosol | 4.2.1.134, 4.2.1.17 | fadJ or fadB | -
HACD8: 3-hydroxyacyl-CoA dehydrogenase (3-oxooctadecanoyl-CoA), peroxisomal | 3-Oxooctadecanoyl-CoA + H+ + Nicotinamide adenine dinucleotide - reduced <-> (S)-3-Hydroxyoctadecanoyl-CoA + Nicotinamide adenine dinucleotide | cytosol | 1.1.1.35 | fadJ or fadB | -